# Bacterial chemotaxis - Bacillus subtilis subsp. subtilis BSP1
KEGG pathway bsl02030
Organism: Bacillus subtilis subsp. subtilis BSP1 (Prokaryotes > Bacteria > Bacilli > Bacillus)
The steps and any description are KEGG's general ones. This genome's genes are matched to them by orthology.
Class: Cellular Processes > Cell motility

Chemotaxis is the process by which cells sense chemical gradients in their environment and then move towards more favorable conditions. In chemotaxis, events at the receptors control autophosphorylation of the CheA histidine kinase, and the phosphohistidine is the substrate for the response regulator CheY, which catalyzes the transfer of the phosphoryl group to a conserved aspartate. The resulting CheY-P can interact with the switch mechanism in the motor. This interaction causes a change in behavior, such as in direction or speed of rotation of flagella.

## Interactions and regulation (reference wiring, genes placed by orthology)
- A7A1_3442 [cheA] activates A7A1_0682 [cheY]/A7A1_3452 [cheY], A7A1_3443 [cheB] and A7A1_1547 [cheV] by phosphorylation.
- A7A1_3443 [cheB] activates and inhibits A7A1_1541 [mcp] group (A7A1_1541 [mcp], A7A1_1853 [mcp], A7A1_2234 [mcp], A7A1_2235 [mcp], A7A1_2236 [mcp], A7A1_2237 [mcp], A7A1_2447 [mcp], A7A1_2588 [mcp]) by demethylation.
- A7A1_1541 [mcp] group activates the complex of A7A1_3440 [cheW] + A7A1_3442 [cheA].
- A7A1_0682 [cheY]/A7A1_3452 [cheY] acts indirectly on the complex of A7A1_3453 [fliN] + A7A1_3454 [fliM] + A7A1_3463 [fliG].
- A7A1_0682 [cheY]/A7A1_3452 [cheY] dissociates from A7A1_3439 [cheC].
- A7A1_3439 [cheC] binds A7A1_3438 [cheD].
- A7A1_3438 [cheD] activates A7A1_1541 [mcp] group.
- The complex of A7A1_3453 [fliN] + A7A1_3454 [fliM] + A7A1_3463 [fliG] acts indirectly on the complex of A7A1_1513 [motA]/A7A1_1701 [motA] + A7A1_1512 [motB]/A7A1_1702 [motB].
- A7A1_2961 [cheR] activates and inhibits A7A1_1541 [mcp] group by methylation.
- A7A1_3453 [fliN] inhibits A7A1_0682 [cheY]/A7A1_3452 [cheY] by dephosphorylation.
- D-Ribose activates A7A1_1121 [rbsB].

## Genes
- A7A1_1541: Methyl-accepting chemotaxis protein McpC [K03406]
- A7A1_1853: methyl-accepting chemotaxis protein TlpC [K03406]
- A7A1_2234: Methyl-accepting chemotaxis protein TlpB [K03406]
- A7A1_2235: Methyl-accepting chemotaxis protein McpA [K03406]
- A7A1_2236: Methyl-accepting chemotaxis protein TlpA [K03406]
- A7A1_2237: Methyl-accepting chemotaxis protein McpB [K03406]
- A7A1_2447: Hypothetical protein YoaH [K03406]
- A7A1_2588: Hypothetical protein YvaQ [K03406]
- A7A1_1121: D-ribose-binding protein [K10439]
- A7A1_3442: Chemotaxis protein CheA [K03407; EC 2.7.13.3]
- A7A1_3440: Chemotaxis protein CheW [K03408]
- A7A1_0682: Cytochrome-c-type protein CcdB [K03413]
- A7A1_3452: Chemotaxis - like protein CheY [K03413]
- A7A1_3439: CheY-P phosphatase CheC [K03410]
- A7A1_3443: Chemotaxis response regulator protein-glutamate methylesterase [K03412; EC 3.1.1.61, 3.5.1.44]
- A7A1_1547: Chemotaxis protein CheV [K03415]
- A7A1_3438: Chemoreceptor glutamine deamidase CheD [K03411; EC 3.5.1.44]
- A7A1_2961: Chemotaxis protein methyltransferase [K00575; EC 2.1.1.80]
- A7A1_3463: Flagellar motor switch protein FliG [K02410]
- A7A1_3454: Flagellar motor switch protein FliM [K02416]
- A7A1_3453: Flagellar motor switch phosphatase FliY [K02417]
- A7A1_1513: Chemotaxis protein MotA [K02556]
- A7A1_1701: Hypothetical protein YtxD [K02556]
- A7A1_1512: Chemotaxis protein MotB [K02557]
- A7A1_1702: Hypothetical protein YtxE [K02557]

## Compounds on the reference map, across all species
L-Aspartate; Dipeptide; D-Ribose; D-Galactose; Maltose; Serine

## Related pathways
- Flagellar assembly
